Degradation of aromatic compounds - Pseudarthrobacter defluvii
KEGG pathway pdel01220
Organism: Pseudarthrobacter defluvii (Prokaryotes > Bacteria > Actinomycetota > Pseudarthrobacter)
Projected from a reference pathway through KEGG orthologs, so not all of it need apply to this organism.
Only part of this genome's gene assignments is listed here.
Class: Pathway map

Microorganisms are known to be capable of degrading diverse chemical substances including man-made chemicals in the environment that are mostly aromatic compounds. This diagram illustrates combination patterns of reaction modules for biodegradation of aromatic compounds, consisting of three main types of ring dihydroxylation modules, followed by meta- or ortho-cleavage modules, together with an optional preprocessing module for converting methyl group to carboxyl group on the aromatic ring.

Benzoate degradation, benzoate => catechol / methylbenzoate => methylcatechol (module M00551, complete in this genome):
(1) Benzoate => (1R,6S)-1,6-Dihydroxycyclohexa-2,4-diene-1-carboxylate. Benzoate + NADH + H+ + Oxygen <=> (1R,6S)-1,6-Dihydroxycyclohexa-2,4-diene-1-carboxylate + NAD+ (R05621, EC 1.14.12.10). Catalysed by benzoate/toluate 1,2-dioxygenase subunit alpha: benA (JCQ34_18060); benzoate/toluate 1,2-dioxygenase subunit beta: benB (JCQ34_18055).
(2) (1R,6S)-1,6-Dihydroxycyclohexa-2,4-diene-1-carboxylate => Catechol. (1R,6S)-1,6-Dihydroxycyclohexa-2,4-diene-1-carboxylate + NAD+ <=> Catechol + NADH + CO2 + H+ (R00813, EC 1.3.1.25). Catalysed by dihydroxycyclohexadiene carboxylate dehydrogenase: JCQ34_18045.
(3) New starting compound: Toluate => cis-1,2-Dihydroxy-4-methylcyclohexa-3,5-diene-1-carboxylate. Toluate + Oxygen + NADH + H+ <=> cis-1,2-Dihydroxy-4-methylcyclohexa-3,5-diene-1-carboxylate + NAD+ (R05290, EC 1.14.12.-). Catalysed by benzoate/toluate 1,2-dioxygenase subunit alpha: benA; benzoate/toluate 1,2-dioxygenase subunit beta: benB.
(4) cis-1,2-Dihydroxy-4-methylcyclohexa-3,5-diene-1-carboxylate => 4-Methylcatechol. cis-1,2-Dihydroxy-4-methylcyclohexa-3,5-diene-1-carboxylate + NAD+ <=> 4-Methylcatechol + CO2 + NADH + H+ (R05292, EC 1.3.1.67). Catalysed by dihydroxycyclohexadiene carboxylate dehydrogenase: JCQ34_18045.
(5) New starting compound: o-Toluate => 1,2-Dihydroxy-6-methylcyclohexa-3,5-dienecarboxylate. o-Toluate + Oxygen + NADH + H+ <=> 1,2-Dihydroxy-6-methylcyclohexa-3,5-dienecarboxylate + NAD+ (R05428, EC 1.14.12.-). Catalysed by benzoate/toluate 1,2-dioxygenase subunit alpha: benA; benzoate/toluate 1,2-dioxygenase subunit beta: benB.
(6) 1,2-Dihydroxy-6-methylcyclohexa-3,5-dienecarboxylate => 2,3-Dihydroxytoluene. 1,2-Dihydroxy-6-methylcyclohexa-3,5-dienecarboxylate + NAD+ <=> 2,3-Dihydroxytoluene + NADH + CO2 + H+ (R05314, EC 1.3.1.68). Catalysed by dihydroxycyclohexadiene carboxylate dehydrogenase: JCQ34_18045.
(7) New starting compound: m-Methylbenzoate => 1,6-Dihydroxy-5-methylcyclohexa-2,4-dienecarboxylate. m-Methylbenzoate + NADH + Oxygen + H+ <=> 1,6-Dihydroxy-5-methylcyclohexa-2,4-dienecarboxylate + NAD+ (R05665, EC 1.14.12.-). Catalysed by benzoate/toluate 1,2-dioxygenase subunit alpha: benA; benzoate/toluate 1,2-dioxygenase subunit beta: benB.
(8) 1,6-Dihydroxy-5-methylcyclohexa-2,4-dienecarboxylate => 2,3-Dihydroxytoluene. 1,6-Dihydroxy-5-methylcyclohexa-2,4-dienecarboxylate + NAD+ <=> 2,3-Dihydroxytoluene + CO2 + NADH + H+ (R05309, EC 1.3.1.-). Catalysed by dihydroxycyclohexadiene carboxylate dehydrogenase: JCQ34_18045.

Homoprotocatechuate degradation, homoprotocatechuate => 2-oxohept-3-enedioate (module M00533, partly present):
(1) 3,4-Dihydroxyphenylacetate => 2-Hydroxy-5-carboxymethylmuconate semialdehyde. Reaction R03303.
(2) 2-Hydroxy-5-carboxymethylmuconate semialdehyde => 5-Carboxymethyl-2-hydroxymuconate. 2-Hydroxy-5-carboxymethylmuconate semialdehyde + NAD+ + H2O <=> 5-Carboxymethyl-2-hydroxymuconate + NADH + H+ (R04418, EC 1.2.1.60). Catalysed by 5-carboxymethyl-2-hydroxymuconic-semialdehyde dehydrogenase: hpaE (JCQ34_17675).
(3) 5-Carboxymethyl-2-hydroxymuconate => 5-Carboxy-2-oxohept-3-enedioate. Reaction R04379.
(4) 5-Carboxy-2-oxohept-3-enedioate => 2-Hydroxyhepta-2,4-dienedioate. 5-Carboxy-2-oxohept-3-enedioate <=> 2-Hydroxyhepta-2,4-dienedioate + CO2 (R04380, EC 4.1.1.68). Catalysed by 5-oxopent-3-ene-1,2,5-tricarboxylate decarboxylase / 2-hydroxyhepta-2,4-diene-1,7-dioate isomerase: JCQ34_17665.
(5) 2-Hydroxyhepta-2,4-dienedioate => 2-Oxohept-3-enedioate. 2-Oxohept-3-enedioate <=> 2-Hydroxyhepta-2,4-dienedioate (R04134, EC 5.3.3.-). Catalysed by 5-oxopent-3-ene-1,2,5-tricarboxylate decarboxylase / 2-hydroxyhepta-2,4-diene-1,7-dioate isomerase: JCQ34_17665.

Catechol ortho-cleavage, catechol => 3-oxoadipate (module M00568, partly present):
(1) Catechol => cis,cis-Muconate. Catechol + Oxygen <=> cis,cis-Muconate (R00817, EC 1.13.11.1). Catalysed by catechol 1,2-dioxygenase: catA (JCQ34_18065).
(2) cis,cis-Muconate => (S)-5-Oxo-2,5-dihydrofuran-2-acetate. Reaction R06989.
(3) (S)-5-Oxo-2,5-dihydrofuran-2-acetate <=> 2-Oxo-2,3-dihydrofuran-5-acetate (R06990, EC 5.3.3.4). Catalysed by muconolactone D-isomerase: catC (JCQ34_18035).
(4) 2-Oxo-2,3-dihydrofuran-5-acetate => 3-Oxoadipate. 2-Oxo-2,3-dihydrofuran-5-acetate + H2O <=> 3-Oxoadipate (R02991, EC 3.1.1.24). Catalysed by 3-oxoadipate enol-lactonase: JCQ34_19005.

Further reactions:
  Catechol => 2-Hydroxymuconate semialdehyde. Catechol + Oxygen <=> 2-Hydroxymuconate semialdehyde (R00816, EC 1.13.11.2). Catalysed by catechol 2,3-dioxygenase: JCQ34_11200.
  2-Hydroxymuconate semialdehyde => 2-Hydroxy-2,4-pentadienoate. 2-Hydroxy-2,4-pentadienoate + Formate <=> 2-Hydroxymuconate semialdehyde + H2O (R02604, EC 3.7.1.9). Catalysed by 2-hydroxymuconate-semialdehyde hydrolase: JCQ34_20720.
  4-Methylcatechol => 2-Hydroxy-5-methyl-cis,cis-muconic semialdehyde. 4-Methylcatechol + Oxygen <=> 2-Hydroxy-5-methyl-cis,cis-muconic semialdehyde (R05295, EC 1.13.11.2). Catalysed by catechol 2,3-dioxygenase: JCQ34_11200.
  2-Hydroxy-5-methyl-cis,cis-muconic semialdehyde => 2-Hydroxy-cis-hex-2,4-dienoate. 2-Hydroxy-5-methyl-cis,cis-muconic semialdehyde + H2O <=> Formate + 2-Hydroxy-cis-hex-2,4-dienoate (R05865, EC 3.7.1.9). Catalysed by 2-hydroxymuconate-semialdehyde hydrolase: JCQ34_20720.
  trans-Cinnamate => cis-3-(3-Carboxyethenyl)-3,5-cyclohexadiene-1,2-diol. trans-Cinnamate + Oxygen + NADH + H+ <=> cis-3-(3-Carboxyethenyl)-3,5-cyclohexadiene-1,2-diol + NAD+ (R06783, EC 1.14.12.19). Catalysed by 3-phenylpropionate/trans-cinnamate dioxygenase ferredoxin reductase component: JCQ34_00485, JCQ34_06095, JCQ34_08310; 3-phenylpropionate/trans-cinnamate dioxygenase ferredoxin component: JCQ34_09225.
  p-Tolualdehyde => Toluate. p-Tolualdehyde + NADP+ + H2O <=> Toluate + NADPH + H+ (R05289, EC 1.2.1.28). Catalysed by benzaldehyde dehydrogenase (NAD): JCQ34_06140.
  2-Methylbenzaldehyde => o-Toluate. 2-Methylbenzaldehyde + NADP+ + H2O <=> o-Toluate + NADPH + H+ (R05663, EC 1.2.1.28). Catalysed by benzaldehyde dehydrogenase (NAD): JCQ34_06140.
  3-Methylbenzaldehyde => m-Methylbenzoate. 3-Methylbenzaldehyde + NADP+ + H2O <=> m-Methylbenzoate + NADPH + H+ (R05664, EC 1.2.1.28). Catalysed by benzaldehyde dehydrogenase (NAD): JCQ34_06140.
  Benzaldehyde => Benzoate. Benzaldehyde + NAD+ + H2O <=> Benzoate + NADH + H+ (R01419, EC 1.2.1.28). Catalysed by benzaldehyde dehydrogenase (NAD): JCQ34_06140.
  Phthalate => Phthalate 3,4-cis-dihydrodiol. Phthalate + Oxygen + NADH + H+ <=> Phthalate 3,4-cis-dihydrodiol + NAD+ (R09227, EC 1.14.12.-). Catalysed by phthalate 3,4-dioxygenase ferredoxin reductase component: JCQ34_20680.
  4-Methylcatechol => 3-Methyl-cis,cis-hexadienedioate. 4-Methylcatechol + Oxygen <=> 3-Methyl-cis,cis-hexadienedioate (R05299, EC 1.13.11.1). Catalysed by catechol 1,2-dioxygenase: catA.
  Toluate => cis-1,2-Dihydroxy-4-methylcyclohexa-3,5-diene-1-carboxylate. Toluate + Oxygen + NADPH + H+ <=> cis-1,2-Dihydroxy-4-methylcyclohexa-3,5-diene-1-carboxylate + NADP+ (R05291, EC 1.14.12.-). Catalysed by benzoate/toluate 1,2-dioxygenase subunit alpha: benA; benzoate/toluate 1,2-dioxygenase subunit beta: benB.
  cis-1,2-Dihydroxy-4-methylcyclohexa-3,5-diene-1-carboxylate => 4-Methylcatechol. cis-1,2-Dihydroxy-4-methylcyclohexa-3,5-diene-1-carboxylate + NADP+ <=> 4-Methylcatechol + CO2 + NADPH + H+ (R05293, EC 1.3.1.67). Catalysed by dihydroxycyclohexadiene carboxylate dehydrogenase: JCQ34_18045.
  3,4-Dihydroxybenzoate => 3-Carboxy-cis,cis-muconate. 3,4-Dihydroxybenzoate + Oxygen <=> 3-Carboxy-cis,cis-muconate (R01631, EC 1.13.11.3). Catalysed by protocatechuate 3,4-dioxygenase, alpha subunit: pcaG (JCQ34_19015); protocatechuate 3,4-dioxygenase, beta subunit: pcaH (JCQ34_19020).
  3-Carboxy-cis,cis-muconate => 2-Carboxy-2,5-dihydro-5-oxofuran-2-acetate. 2-Carboxy-2,5-dihydro-5-oxofuran-2-acetate <=> 3-Carboxy-cis,cis-muconate (R03307, EC 5.5.1.2). Catalysed by 3-carboxy-cis,cis-muconate cycloisomerase: JCQ34_19010.
  2-Carboxy-2,5-dihydro-5-oxofuran-2-acetate => 2-Oxo-2,3-dihydrofuran-5-acetate. 2-Carboxy-2,5-dihydro-5-oxofuran-2-acetate <=> 2-Oxo-2,3-dihydrofuran-5-acetate + CO2 (R03470, EC 4.1.1.44). Catalysed by 4-carboxymuconolactone decarboxylase: pcaC (JCQ34_19000).
  4-Hydroxybenzoate => 3,4-Dihydroxybenzoate. 4-Hydroxybenzoate + Oxygen + NADPH + H+ <=> 3,4-Dihydroxybenzoate + NADP+ + H2O (R01298, EC 1.14.13.2). Catalysed by p-hydroxybenzoate 3-monooxygenase: JCQ34_18875.
  Benzoate => (1R,6S)-1,6-Dihydroxycyclohexa-2,4-diene-1-carboxylate. Benzoate + NADPH + H+ + Oxygen <=> (1R,6S)-1,6-Dihydroxycyclohexa-2,4-diene-1-carboxylate + NADP+ (R05622, EC 1.14.12.10). Catalysed by benzoate/toluate 1,2-dioxygenase subunit alpha: benA; benzoate/toluate 1,2-dioxygenase subunit beta: benB.
  2,3-Dihydroxytoluene => 2-Hydroxy-6-keto-2,4-heptadienoate. 2,3-Dihydroxytoluene + Oxygen <=> 2-Hydroxy-6-keto-2,4-heptadienoate (R04089, EC 1.13.11.2). Catalysed by catechol 2,3-dioxygenase: JCQ34_11200.
  3-Hydroxybenzaldehyde => 3-Hydroxybenzoate. 3-Hydroxybenzaldehyde + NAD+ + H2O <=> 3-Hydroxybenzoate + NADH + H+ (R07667, EC 1.2.1.28). Catalysed by benzaldehyde dehydrogenase (NAD): JCQ34_06140.
  epsilon-Caprolactone => 6-Hydroxyhexanoic acid. epsilon-Caprolactone + H2O <=> 6-Hydroxyhexanoic acid (R03751, EC 3.1.1.17). Catalysed by gluconolactonase: JCQ34_08825.
  Adipate semialdehyde => Adipate. Adipate semialdehyde + NADP+ + H2O <=> Adipate + NADPH + H+ (R05099, EC 1.2.1.4). Catalysed by NADP-dependent aldehyde dehydrogenase: JCQ34_15810.
  3-Vinylcatechol => 2-Hydroxy-6-oxoocta-2,4,7-trienoate. 3-Vinylcatechol + Oxygen <=> 2-Hydroxy-6-oxoocta-2,4,7-trienoate (R05404, EC 1.13.11.2). Catalysed by catechol 2,3-dioxygenase: JCQ34_11200.
  2-Hydroxy-6-oxoocta-2,4,7-trienoate => Acrylic acid + 2-Hydroxy-2,4-pentadienoate. 2-Hydroxy-6-oxoocta-2,4,7-trienoate + H2O <=> 2-Hydroxy-2,4-pentadienoate + Acrylic acid (R05362, EC 3.7.1.9). Catalysed by 2-hydroxymuconate-semialdehyde hydrolase: JCQ34_20720.
  Phenylpropanoate => cis-3-(Carboxy-ethyl)-3,5-cyclo-hexadiene-1,2-diol. Phenylpropanoate + Oxygen + NADH + H+ <=> cis-3-(Carboxy-ethyl)-3,5-cyclo-hexadiene-1,2-diol + NAD+ (R06782, EC 1.14.12.19). Catalysed by 3-phenylpropionate/trans-cinnamate dioxygenase ferredoxin reductase component: JCQ34_00485, JCQ34_06095, JCQ34_08310; 3-phenylpropionate/trans-cinnamate dioxygenase ferredoxin component: JCQ34_09225.
  1-Hydroxymethylnaphthalene => 1-Naphthaldehyde. 1-Hydroxymethylnaphthalene + NAD+ <=> 1-Naphthaldehyde + NADH + H+ (R06917, EC 1.1.1.1). Catalysed by alcohol dehydrogenase, propanol-preferring: JCQ34_08800, JCQ34_12075, adhP (JCQ34_14075), JCQ34_16745.
  (2-Naphthyl)methanol => 2-Naphthaldehyde. (2-Naphthyl)methanol + NAD+ <=> 2-Naphthaldehyde + NADH + H+ (R06927, EC 1.1.1.1). Catalysed by alcohol dehydrogenase, propanol-preferring: JCQ34_08800, JCQ34_12075, adhP, JCQ34_16745.
  2-Fluorobenzoate => 6-Fluorocyclohexadiene-cis,cis-1,2-diol-1-carboxylate. 2-Fluorobenzoate + NADH + H+ + Oxygen <=> 6-Fluorocyclohexadiene-cis,cis-1,2-diol-1-carboxylate + NAD+ (R08101, EC 1.14.12.10). Catalysed by benzoate/toluate 1,2-dioxygenase subunit alpha: benA; benzoate/toluate 1,2-dioxygenase subunit beta: benB.
  3-Fluorobenzoate => 5-Fluorocyclohexadiene-cis,cis-1,2-diol-1-carboxylate. 3-Fluorobenzoate + NADH + H+ + Oxygen <=> 5-Fluorocyclohexadiene-cis,cis-1,2-diol-1-carboxylate + NAD+ (R08109, EC 1.14.12.10). Catalysed by benzoate/toluate 1,2-dioxygenase subunit alpha: benA; benzoate/toluate 1,2-dioxygenase subunit beta: benB.
  5-Fluorocyclohexadiene-cis,cis-1,2-diol-1-carboxylate => 4-Fluorocatechol. 5-Fluorocyclohexadiene-cis,cis-1,2-diol-1-carboxylate + NAD+ <=> 4-Fluorocatechol + NADH + CO2 + H+ (R08112, EC 1.3.1.25). Catalysed by dihydroxycyclohexadiene carboxylate dehydrogenase: JCQ34_18045.
  4-Fluorobenzoate => 4-Fluorocyclohexadiene-cis,cis-1,2-diol-1-carboxylate. 4-Fluorobenzoate + NADH + H+ + Oxygen <=> 4-Fluorocyclohexadiene-cis,cis-1,2-diol-1-carboxylate + NAD+ (R08110, EC 1.14.12.10). Catalysed by benzoate/toluate 1,2-dioxygenase subunit alpha: benA; benzoate/toluate 1,2-dioxygenase subunit beta: benB.
  4-Fluorocyclohexadiene-cis,cis-1,2-diol-1-carboxylate => 4-Fluorocatechol. 4-Fluorocyclohexadiene-cis,cis-1,2-diol-1-carboxylate + NAD+ <=> 4-Fluorocatechol + NADH + CO2 + H+ (R08113, EC 1.3.1.25). Catalysed by dihydroxycyclohexadiene carboxylate dehydrogenase: JCQ34_18045.

Modules complete in this genome:
  Benzoate degradation, benzoate => catechol / methylbenzoate => methylcatechol (M00551)
